# Folate biosynthesis - Brucella sp. BO3
KEGG pathway brub00790
Organism: Brucella sp. BO3 (Prokaryotes > Bacteria > Alphaproteobacteria > Brucella)
Projected from a reference pathway through KEGG orthologs, so not all of it need apply to this organism.
Only part of this genome's gene assignments is listed here.
Class: Metabolism > Metabolism of cofactors and vitamins

[PreQ1 biosynthesis, GTP => 7-Aminomethyl-7-deazaguanine (module M00988, complete in this genome)]
1) GTP => Formamidopyrimidine nucleoside triphosphate. GTP + H2O <=> Formamidopyrimidine nucleoside triphosphate (R00428, EC 3.5.4.16). Catalysed by GTP cyclohydrolase IA: folE (GRI33_04560).
2) Formamidopyrimidine nucleoside triphosphate => 2,5-Diaminopyrimidine nucleoside triphosphate. Formamidopyrimidine nucleoside triphosphate + H2O <=> 2,5-Diaminopyrimidine nucleoside triphosphate + Formate (R05046, EC 3.5.4.16). Catalysed by GTP cyclohydrolase IA: folE.
3) 2,5-Diaminopyrimidine nucleoside triphosphate <=> 2,5-Diamino-6-(5'-triphosphoryl-3',4'-trihydroxy-2'-oxopentyl)-amino-4-oxopyrimidine (R05048, EC 3.5.4.16). Catalysed by GTP cyclohydrolase IA: folE.
4) 2,5-Diamino-6-(5'-triphosphoryl-3',4'-trihydroxy-2'-oxopentyl)-amino-4-oxopyrimidine => 7,8-Dihydroneopterin 3'-triphosphate. 7,8-Dihydroneopterin 3'-triphosphate + H2O <=> 2,5-Diamino-6-(5'-triphosphoryl-3',4'-trihydroxy-2'-oxopentyl)-amino-4-oxopyrimidine (R04639, EC 3.5.4.16). Catalysed by GTP cyclohydrolase IA: folE.
5) 7,8-Dihydroneopterin 3'-triphosphate => 6-Carboxy-5,6,7,8-tetrahydropterin. 7,8-Dihydroneopterin 3'-triphosphate + H2O <=> 6-Carboxy-5,6,7,8-tetrahydropterin + Acetaldehyde + Triphosphate (R09959, EC 4.1.2.50). Catalysed by 6-pyruvoyltetrahydropterin/6-carboxytetrahydropterin synthase: queD (GRI33_09700).
6) 6-Carboxy-5,6,7,8-tetrahydropterin => 7-Carboxy-7-carbaguanine. 6-Carboxy-5,6,7,8-tetrahydropterin <=> 7-Carboxy-7-carbaguanine + Ammonia (R10002, EC 4.3.99.3). Catalysed by 7-carboxy-7-deazaguanine synthase: queE (GRI33_09705).
7) 7-Carboxy-7-carbaguanine => 7-Cyano-7-carbaguanine. 2 ATP + Ammonia + 7-Carboxy-7-carbaguanine <=> 2 AMP + 2 Diphosphate + 7-Cyano-7-carbaguanine (R09978, EC 6.3.4.20). Catalysed by 7-cyano-7-deazaguanine synthase: queC (GRI33_09695).
8) 7-Cyano-7-carbaguanine => 7-Aminomethyl-7-carbaguanine. 7-Aminomethyl-7-carbaguanine + 2 NADP+ <=> 7-Cyano-7-carbaguanine + 2 NADPH + 2 H+ (R07605, EC 1.7.1.13). Catalysed by 7-cyano-7-deazaguanine reductase: queF (GRI33_05425).

[Tetrahydrofolate biosynthesis, GTP => THF (module M00126, partly present)]
1) GTP => Formamidopyrimidine nucleoside triphosphate. Reaction R00428 (folE), as in step 1 of module M00988.
2) Formamidopyrimidine nucleoside triphosphate => 2,5-Diaminopyrimidine nucleoside triphosphate. Reaction R05046 (folE), as in step 2 of module M00988.
3) 2,5-Diaminopyrimidine nucleoside triphosphate => 2,5-Diamino-6-(5'-triphosphoryl-3',4'-trihydroxy-2'-oxopentyl)-amino-4-oxopyrimidine. Reaction R05048 (folE), as in step 3 of module M00988.
4) 2,5-Diamino-6-(5'-triphosphoryl-3',4'-trihydroxy-2'-oxopentyl)-amino-4-oxopyrimidine => 7,8-Dihydroneopterin 3'-triphosphate. Reaction R04639 (folE), as in step 4 of module M00988.
5) 7,8-Dihydroneopterin 3'-triphosphate => Dihydroneopterin phosphate. Reaction R04638.
6) Dihydroneopterin phosphate => 7,8-Dihydroneopterin. Reaction R04621.
Alternative to steps 5-6: 7,8-Dihydroneopterin 3'-triphosphate => 7,8-Dihydroneopterin. 7,8-Dihydroneopterin 3'-triphosphate + 3 H2O <=> 7,8-Dihydroneopterin + 3 Orthophosphate (R04620, EC 3.1.3.1). Catalysed by alkaline phosphatase: phoA (GRI33_05500).
7) 7,8-Dihydroneopterin => 6-(Hydroxymethyl)-7,8-dihydropterin. 7,8-Dihydroneopterin <=> Glycolaldehyde + 6-(Hydroxymethyl)-7,8-dihydropterin (R03504, EC 4.1.2.25). Catalysed by 7,8-dihydroneopterin aldolase/epimerase/oxygenase: folB (GRI33_04770).
8) 6-(Hydroxymethyl)-7,8-dihydropterin => 6-Hydroxymethyl-7,8-dihydropterin diphosphate. ATP + 6-(Hydroxymethyl)-7,8-dihydropterin <=> AMP + 6-Hydroxymethyl-7,8-dihydropterin diphosphate (R03503, EC 2.7.6.3). Catalysed by 2-amino-4-hydroxy-6-hydroxymethyldihydropteridine diphosphokinase: folK (GRI33_04765).
9) From the product of step 7: 6-(Hydroxymethyl)-7,8-dihydropterin => Dihydropteroate. 6-(Hydroxymethyl)-7,8-dihydropterin + 4-Aminobenzoate <=> Dihydropteroate + H2O (R03066, EC 2.5.1.15). Catalysed by dihydropteroate synthase: folP (GRI33_04775).
10) From the product of step 8: 6-Hydroxymethyl-7,8-dihydropterin diphosphate => Dihydropteroate. 6-Hydroxymethyl-7,8-dihydropterin diphosphate + 4-Aminobenzoate <=> Diphosphate + Dihydropteroate (R03067, EC 2.5.1.15). Catalysed by dihydropteroate synthase: folP.
11) Dihydropteroate => Dihydrofolate. Reaction R02237.
12) Dihydrofolate <=> Tetrahydrofolate. Reaction R00936 or R00939.

[Further reactions]
GTP => 2,5-Diamino-6-(5-phospho-D-ribosylamino)pyrimidin-4(3H)-one. GTP + 4 H2O <=> Formate + 2,5-Diamino-6-(5-phospho-D-ribosylamino)pyrimidin-4(3H)-one + 2 Orthophosphate (R00425, EC 3.5.4.25). Catalysed by 3,4-dihydroxy 2-butanone 4-phosphate synthase / GTP cyclohydrolase II: ribB (GRI33_02075).
7,8-Dihydroneopterin 3'-triphosphate => 6-Pyruvoyltetrahydropterin. 7,8-Dihydroneopterin 3'-triphosphate <=> 6-Pyruvoyltetrahydropterin + Triphosphate (R04286, EC 4.2.3.12). Catalysed by 6-pyruvoyltetrahydropterin/6-carboxytetrahydropterin synthase: queD.
GTP => (8S)-3',8-Cyclo-7,8-dihydroguanosine 5'-triphosphate. GTP + S-Adenosyl-L-methionine + Reduced acceptor <=> (8S)-3',8-Cyclo-7,8-dihydroguanosine 5'-triphosphate + 5'-Deoxyadenosine + L-Methionine + Acceptor (R09394, EC 4.1.99.22). Catalysed by GTP 3',8-cyclase: moaA (GRI33_05090).
(8S)-3',8-Cyclo-7,8-dihydroguanosine 5'-triphosphate => Precursor Z. (8S)-3',8-Cyclo-7,8-dihydroguanosine 5'-triphosphate + H2O <=> Precursor Z + Diphosphate (R11372, EC 4.6.1.17). Catalysed by cyclic pyranopterin monophosphate synthase: moaC (GRI33_05240).
7,8-Dihydroneopterin => 7,8-Dihydroxanthopterin. 7,8-Dihydroneopterin + Oxygen <=> 7,8-Dihydroxanthopterin + Formate + Glycolaldehyde (R11037, EC 1.13.11.81). Catalysed by 7,8-dihydroneopterin aldolase/epimerase/oxygenase: folB.
7,8-Dihydroneopterin <=> 7,8-Dihydromonapterin (R11073, EC 5.1.99.8). Catalysed by 7,8-dihydroneopterin aldolase/epimerase/oxygenase: folB.
Molybdoenzyme molybdenum cofactor => Guanylyl molybdenum cofactor. Molybdoenzyme molybdenum cofactor + GTP <=> Guanylyl molybdenum cofactor + Diphosphate (R11581, EC 2.7.7.77). Catalysed by molybdenum cofactor guanylyltransferase: mobA (GRI33_05095).
Chorismate => 4-Amino-4-deoxychorismate. Chorismate + L-Glutamine <=> 4-Amino-4-deoxychorismate + L-Glutamate (R01716, EC 2.6.1.85). Catalysed by para-aminobenzoate synthetase component I: GRI33_11250.

[Modules complete in this genome]
PreQ1 biosynthesis, GTP => 7-Aminomethyl-7-deazaguanine (M00988)
